SRR9206431.asm1 (Gibbons-Lab/2021_microbiome_course_data): Vitamins and Cofactor Biosynthesis
Organism: an organism or community that the file does not name
5 reactions and 3 genes.
The model file names no subsystems; reactions are grouped by the subsystem or pathway that their identifiers have in BiGG, VMH, KEGG or MetaCyc, so a group may be only a fragment of its pathway.

reaction | equation | compartment | EC | gene rule | PMID
HMPK2: Hydroxymethylpyrimidine kinase (CTP) | 4-Amino-5-hydroxymethyl-2-methylpyrimidine + CTP => 4-Amino-2-methyl-5-phosphomethylpyrimidine + CDP + H+ | cytosol | - | k141_46_84 | -
HMPK3: Hydroxymethylpyrimidine kinase (UTP) | 4-Amino-5-hydroxymethyl-2-methylpyrimidine + UTP => 4-Amino-2-methyl-5-phosphomethylpyrimidine + H+ + UDP | cytosol | - | k141_46_84 | -
HMPK4: Hydroxymethylpyrimidine kinase (GTP) | 4-Amino-5-hydroxymethyl-2-methylpyrimidine + GTP => 4-Amino-2-methyl-5-phosphomethylpyrimidine + GDP + H+ | cytosol | - | k141_46_84 | -
MTHFR: 5,10-methylenetetrahydrofolate reductase (FADH2) | FADH2 + H+ + 5,10-Methylenetetrahydrofolate => 5-Methyltetrahydrofolate + FAD | cytosol | 1.7.99.5 | k141_38_16 | -
PPNCL: Phosphopantothenate-cysteine ligase | D-4'-Phosphopantothenate + CTP + L-Cysteine => N-((R)-4-Phosphopantothenoyl)-L-cysteine + CDP + H+ + Phosphate | cytosol | 6.3.2.5 | k141_30_32 | -

Genes: k141_46_84, k141_38_16, k141_30_32